Path2Models BMID000000142539: Pentose phosphate pathway
Organism: Wolbachia endosymbiont of Onchocerca ochengi
9 reactions and 6 genes.
The model assigns no subsystems; reactions are grouped by the KEGG pathway of their KEGG reaction, so a group may be only a fragment of its pathway. Arrows are two-way because the pipeline did not curate directions.

- D-fructofuranose 1,6-bisphosphate(4-) <-> D-glyceraldehyde 3-phosphate + glycerone phosphate in the intracellular. D-fructose-1,6-bisphosphate D-glyceraldehyde-3-phosphate-lyase (glycerone-phosphate-forming) (EC 4.1.2.13), encoded by wOo_05050.
- sedoheptulose 7-phosphate(2-) + D-glyceraldehyde 3-phosphate <-> D-xylulose 5-phosphate(2-) + D-ribose 5-phosphate in the intracellular. Sedoheptulose-7-phosphate:D-glyceraldehyde-3-phosphate glycolaldehyde transferase (EC 2.2.1.1), encoded by wOo_07060.
- H(+) + AMP + 5-phosphoribosyl diphosphate <-> ATP + D-ribose 5-phosphate in the intracellular. ATP:D-ribose-5-phosphate diphosphotransferase (EC 2.7.6.1), encoded by wOo_03930.
- D-xylulose 5-phosphate(2-) <-> D-ribulose 5-phosphate(2-) in the intracellular. D-Ribulose-5-phosphate 3-epimerase (EC 5.1.3.1), encoded by wOo_07810.
- D-xylulose 5-phosphate(2-) + D-erythrose 4-phosphate(2-) <-> D-glyceraldehyde 3-phosphate + beta-D-fructofuranose 6-phosphate(2-) in the intracellular. D-Fructose 6-phosphate:D-glyceraldehyde-3-phosphate glycolaldehyde transferase (EC 2.2.1.1), encoded by wOo_07060.
- D-erythrose 4-phosphate(2-) + beta-D-fructofuranose 6-phosphate(2-) <-> sedoheptulose 7-phosphate(2-) + D-glyceraldehyde 3-phosphate in the intracellular. sedoheptulose-7-phosphate:D-glyceraldehyde-3-phosphate glyceronetransferase (EC 2.2.1.2), encoded by wOo_00830.
- H2O + D-fructofuranose 1,6-bisphosphate(4-) <-> beta-D-fructofuranose 6-phosphate(2-) + phosphate in the intracellular. D-Fructose-1,6-bisphosphate 1-phosphohydrolase (EC 3.1.3.11), encoded by wOo_09770.
- H(+) + D-fructofuranose 1,6-bisphosphate(4-) + ADP <-> ATP + beta-D-fructofuranose 6-phosphate(2-) in the intracellular. ATP:D-fructose-6-phosphate 1-phosphotransferase (EC 2.7.1.11), encoded by wOo_09770.
- H(+) + AMP + D-fructofuranose 1,6-bisphosphate(4-) <-> ADP + beta-D-fructofuranose 6-phosphate(2-) in the intracellular. ADP:D-fructose-6-phosphate 1-phosphotransferase (EC 2.7.1.146), encoded by wOo_09770.